AGORA2 Bacillus cereus Rock3 29: Glycolysis/gluconeogenesis
Organism: Bacillus cereus Rock3 29
36 reactions and 70 genes.

- H2O + Salicin 6-phosphate -> 2-(Hydroxymethyl)phenol + D-Glucose 6-phosphate in the cytosol. 6-phospho-beta-glucosidase (EC 3.2.1.86), encoded by WP_000048730.1 or BCERE0020_RS24250 or WP_000934962.1 or BCERE0020_RS28720 or BCERE0020_RS04355 or WP_000145770.1. MetaNetX MNXR68225.
- D-Glucose 6-phosphate <-> beta-D-glucose 6-phosphate in the cytosol. alpha-D-Glucose 6-phosphate ketol-isomerase (EC 5.3.1.9), encoded by WP_000103665.1 or BCERE0020_RS22920. MetaNetX MNXR69084.
- beta-D-glucose 6-phosphate <-> D-Fructose 6-phosphate in the cytosol. beta-D-Glucose 6-phosphate ketol-isomerase (EC 5.3.1.9), encoded by BCERE0020_RS22920 or WP_000103665.1. MetaNetX MNXR82946.
- ATP + D-Fructose 6-phosphate -> ADP + D-Fructose 1,6-bisphosphate + H+ in the cytosol. Phosphofructokinase (EC 2.7.1.11), encoded by 526984.3.5070_22.peg. MetaNetX MNXR102507.
- D-Fructose 1,6-bisphosphate <-> Dihydroxyacetone phosphate + Glyceraldehyde 3-phosphate in the cytosol. Fructose-Bisphosphate Aldolase (EC 4.1.2.13), encoded by 526984.3.5708_5.peg. Rhea 14732; KEGG R01068; MetaNetX MNXR99459.
- Dihydroxyacetone phosphate <-> Glyceraldehyde 3-phosphate in the cytosol. Triose-Phosphate Isomerase (EC 5.3.1.1), encoded by 526984.3.5502_45.peg. KEGG R01015; MetaNetX MNXR104918.
- Glyceraldehyde 3-phosphate + H2O + NADP+ -> 3-Phospho-D-glycerate + 2 H+ + NADPH in the cytosol. glyceraldehyde-3-phosphate dehydrogenase (NADP+) irreversible, encoded by BCERE0020_RS03905.
- 3-Phospho-D-glycerate + ATP <-> 3-Phospho-D-glyceroyl phosphate + ADP in the cytosol. Phosphoglycerate Kinase (EC 2.7.2.3), encoded by 526984.3.5503_30.peg. Rhea 14804; KEGG R01512; MetaNetX MNXR102538.
- 3-Phospho-D-glyceroyl phosphate <-> 2,3-bisphosphonato-D-glycerate(5-) + H+ in the cytosol. Diphosphoglyceromutase (EC 5.4.2.4), encoded by BCERE0020_RS19155. MetaNetX MNXR97765.
- Glyceraldehyde 3-phosphate + NAD+ + phosphate <-> 3-Phospho-D-glyceroyl phosphate + H+ + NADH in the cytosol. Glyceraldehyde-3-Phosphate Dehydrogenase (EC 1.2.1.12, 1.2.1.59), encoded by 526984.3.5504_11.peg. Rhea 10303; KEGG R01061; MetaNetX MNXR100040.
- Glyceraldehyde 3-phosphate + NADP+ + phosphate <-> 3-Phospho-D-glyceroyl phosphate + H+ + NADPH in the cytosol. D-Glyceraldehyde-3-phosphate:NADP+ oxidoreductase(phosphorylating) (EC 1.2.1.13, 1.2.1.59), encoded by 526984.3.1179_12.peg or 526984.3.1259_12.peg or 526984.3.5088_15.peg. MetaNetX MNXR50925.
- D-Glycerate 2-phosphate <-> 3-Phospho-D-glycerate in the cytosol. Phosphoglycerate Mutase (EC 5.4.2.1, 5.4.2.11, 5.4.2.12), encoded by 526984.3.217_33.peg or 526984.3.5501_34.peg. Rhea 15904; KEGG R01518; MetaNetX MNXR102547.
- D-Fructose 1,6-bisphosphate + H2O -> D-Fructose 6-phosphate + phosphate in the cytosol. Fructose-Bisphosphatase (EC 3.1.3.11), encoded by 526984.3.5363_10.peg or 526984.3.5705_10.peg. MetaNetX MNXR99465.
- D-Glucose 6-phosphate <-> D-Fructose 6-phosphate in the cytosol. Glucose-6-Phosphate Isomerase (EC 5.3.1.9), encoded by 526984.3.5303_27.peg. MetaNetX MNXR102535.
- D-Glucose 1-phosphate <-> D-Glucose 6-phosphate in the cytosol. Phosphoglucomutase (EC 5.4.2.2, 5.4.2.5, 5.4.2.8), encoded by WP_001104198.1. KEGG R08639; MetaNetX MNXR102548.
- H2O + Salicin 6-phosphate -> 2-(Hydroxymethyl)phenol + beta-D-glucose 6-phosphate in the cytosol. Salicin 6 phosphate glucohydrolase (EC 3.2.1.86), encoded by (WP_000145770.1 or BCERE0020_RS04355 or BCERE0020_RS24250 or WP_000048730.1 or WP_000934962.1 or BCERE0020_RS28720) or (WP_000145770.1 or BCERE0020_RS04355 or BCERE0020_RS28720 or WP_000934962.1 or BCERE0020_RS24250 or WP_000048730.1). MetaNetX MNXR54928.
- Arbutin 6-phosphate + H2O -> D-Glucose 6-phosphate + Hydroquinone in the cytosol. Arbutin 6-phosphate glucohydrolase (EC 3.2.1.86), encoded by BCERE0020_RS04355 or WP_000145770.1 or BCERE0020_RS24250 or WP_000048730.1 or BCERE0020_RS28720 or WP_000934962.1. MetaNetX MNXR80352.
- Arbutin 6-phosphate + H2O -> beta-D-glucose 6-phosphate + Hydroquinone in the cytosol. Arbutin 6-phosphate glucohydrolase (EC 3.2.1.86), encoded by (WP_000048730.1 or BCERE0020_RS24250 or WP_000934962.1 or BCERE0020_RS28720 or BCERE0020_RS04355 or WP_000145770.1) or (BCERE0020_RS24250 or WP_000048730.1 or WP_000934962.1 or BCERE0020_RS28720 or BCERE0020_RS04355 or WP_000145770.1). MetaNetX MNXR79708.
- Ethanol + NAD+ <-> Acetaldehyde + H+ + NADH in the cytosol. alcohol dehydrogenase (ethanol) (EC 1.1.1.1, 1.1.1.71), encoded by (BCERE0020_RS12190 or WP_001215030.1 or BCERE0020_RS20280 or WP_000643940.1 or WP_000645240.1 or BCERE0020_RS10175 or WP_001158487.1) or (BCERE0020_RS12190 or WP_001215030.1 or BCERE0020_RS10175 or WP_000645240.1 or WP_000643940.1 or BCERE0020_RS20280 or WP_001158487.1). Rhea 25293; KEGG R00754; MetaNetX MNXR95725.
- Acetaldehyde + H2O + NAD+ -> Acetate + 2 H+ + NADH in the cytosol. Aldehyde Dehydrogenase (Acetaldehyde, NAD) (EC 1.2.1.3, 1.2.1.5), encoded by BCERE0020_RS04280 or BCERE0020_RS05775 or WP_000716471.1 or BCERE0020_RS16160 or WP_000227308.1 or WP_000028365.1. Rhea 25297; KEGG R00710; MetaNetX MNXR95749.
- Acetate + ATP + CoA -> Acetyl-CoA + AMP + Diphosphate in the cytosol. Acetyl Coenzyme A Synthetase (EC 6.2.1.1), encoded by BCERE0020_RS21355. Rhea 23179; KEGG R00235; MetaNetX MNXR95413.
- S-Acetyldihydrolipoamide + CoA <-> Acetyl-CoA + dihydrolipoamide in the cytosol. pyruvate dehydrogenase (dihydrolipoamide) reversible (EC 2.3.1.12), encoded by BCERE0020_RS18460 or BCERE0020_RS12740. MetaNetX MNXR55828.
- dihydrolipoamide + NAD+ -> H+ + lipoamide + NADH in the cytosol. pyruvate dehydrogenase (dihydrolipoamide dehydrogenase) (EC 1.8.1.4), encoded by BCERE0020_RS19685 or BCERE0020_RS18465 or BCERE0020_RS12735. MetaNetX MNXR55548.
- Acetaldehyde + Thiamine diphosphate <-> Hydroxy ethyl Thiamin diphosphate in the cytosol. Thiamin diphosphate carboxylase, encoded by BCERE0020_RS27275 or BCERE0020_RS27275. MetaNetX MNXR73687.
- D-Glyceraldehyde + H2O + NAD+ -> D-glycerate + 2 H+ + NADH in the cytosol. aldehyde dehydrogenase D glyceraldehyde NAD, encoded by WP_000028365.1 or WP_000227308.1 or BCERE0020_RS16160 or WP_000716471.1 or BCERE0020_RS05775 or BCERE0020_RS04280.
- 6-Phospho-beta-D-glucosyl-(1,4)-D-glucose + H2O -> D-Glucose 6-phosphate + D-glucose in the cytosol. 6-phospho-beta-glucosidase (EC 3.2.1.86), encoded by (BCERE0020_RS24250 or WP_000048730.1 or BCERE0020_RS28720 or WP_000934962.1 or BCERE0020_RS04355 or WP_000145770.1) or (BCERE0020_RS04355 or WP_000145770.1 or BCERE0020_RS24250 or WP_000048730.1 or WP_000934962.1 or BCERE0020_RS28720). MetaNetX MNXR93692.
- ATP + D-glucose -> ADP + D-Glucose 6-phosphate + H+ in the cytosol. Hexokinase (D-Glucose:ATP) (EC 2.7.1.1, 2.7.1.2), encoded by WP_000391709.1 or BCERE0020_RS19175. Rhea 17828; KEGG R00299; MetaNetX MNXR100612.
- D-Glycerate 2-phosphate <-> H2O + Phosphoenolpyruvate in the cytosol. Enolase (EC 4.2.1.11), encoded by 526984.3.5500_3.peg. Rhea 10167; KEGG R00658; MetaNetX MNXR97932.
- ADP + H+ + Phosphoenolpyruvate -> ATP + Pyruvate in the cytosol. Pyruvate Kinase (EC 2.7.1.40), encoded by 526984.3.3691_36.peg or 526984.3.5071_36.peg. Rhea 18160; KEGG R00200; MetaNetX MNXR103371.
- L-lactate + NAD+ <-> H+ + NADH + Pyruvate in the cytosol. L-Lactate Dehydrogenase (EC 1.1.1.27), encoded by (BCERE0020_RS22370 or BCERE0020_RS23395 or WP_000828231.1 or WP_000715319.1 or WP_000715347.1 or BCERE0020_RS08700) or (BCERE0020_RS08700 or WP_000715347.1 or WP_000715319.1 or WP_000828231.1 or BCERE0020_RS23395 or BCERE0020_RS22370). Rhea 23447; KEGG R00703; MetaNetX MNXR101040.
- ATP + H2O + Pyruvate -> AMP + 2 H+ + Phosphoenolpyruvate + phosphate in the cytosol. phosphoenolpyruvate synthase (EC 2.7.9.2), encoded by BCERE0020_RS14335 or WP_000094172.1. MetaNetX MNXR4414.
- ATP + D-Fructose 1-phosphate -> ADP + D-Fructose 1,6-bisphosphate + H+ in the cytosol. fructose-1-phosphate kinase (EC 2.7.1.56), encoded by (BCERE0020_RS17865 or WP_000640839.1) and unknown gene. MetaNetX MNXR2301.
- ATP + D-Glucose 1-phosphate + H+ -> ADP alpha-D-glucoside(2-) + Diphosphate in the cytosol. glucose-1-phosphate adenylyltransferase (EC 2.7.7.27), encoded by (BCERE0020_RS22390 or WP_000504178.1 or WP_000057608.1) and BCERE0020_RS22395. MetaNetX MNXR33815.
- ATP + beta D-glucose -> ADP + beta-D-glucose 6-phosphate + H+ in the cytosol. ATPD-glucose 6-phosphotransferase (EC 2.7.1.1), encoded by WP_000391709.1 or BCERE0020_RS19175. MetaNetX MNXR5673.
- 3-Phospho-D-erythronate <-> H2O + Phosphoenol-4-deoxy-3-tetrulosonate in the cytosol. 3-Phospho-D-erythronate hydro-lyase, encoded by BCERE0020_RS22465 or WP_000403448.1.
- ATP + D-Tagatose 6-phosphate -> ADP + H+ + D-Tagatose 1,6-biphosphate in the cytosol. Phosphofructokinase (EC 2.7.1.11), encoded by ((WP_000640839.1 or BCERE0020_RS17865) and unknown gene) or BCERE0020_RS21770 or (BCERE0020_RS00050 or BCERE0020_RS00045 or WP_000148219.1) or WP_002092934.1. MetaNetX MNXR4173.